# Cardiolipin Biosynthesis CL(16:0/18:1(11Z)/20:4(5Z,8Z,11Z,14Z)/16:0) (SMP0068636, PW069649)

Organism: Mus musculus
Category: Metabolite Pathway / Metabolic
Propagated by homology from SMP0027187

## Description
Cardiolipin (CL) is an important component of the inner mitochondrial membrane where it constitutes about 20% of the total lipid composition. It is essential for the optimal function of numerous enzymes that are involved in mitochondrial energy metabolism (Wikipedia). Cardiolipin biosynthesis occurs mainly in the mitochondria, but there also exists an alternative synthesis route for CDP-diacylglycerol that takes place in the endoplasmic reticulum. This second route may supplement this pathway. All membrane-localized enzymes are coloured dark green in the image. First, dihydroxyacetone phosphate (or glycerone phosphate) from glycolysis is used by the cytosolic enzyme glycerol-3-phosphate dehydrogenase [NAD(+)] to synthesize sn-glycerol 3-phosphate. Second, the mitochondrial outer membrane enzyme glycerol-3-phosphate acyltransferase esterifies an acyl-group to the sn-1 position of sn-glycerol 3-phosphate to form 1-acyl-sn-glycerol 3-phosphate (lysophosphatidic acid or LPA). Third, the enzyme 1-acyl-sn-glycerol-3-phosphate acyltransferase converts LPA into phosphatidic acid (PA or 1,2-diacyl-sn-glycerol 3-phosphate) by esterifying an acyl-group to the sn-2 position of the glycerol backbone. PA is then transferred to the inner mitochondrial membrane to continue cardiolipin synthesis. Fourth, magnesium-dependent phosphatidate cytidylyltransferase catalyzes the conversion of PA into CDP-diacylglycerol. Fifth, CDP-diacylglycerol--glycerol-3-phosphate 3-phosphatidyltransferase synthesizes phosphatidylglycerophosphate (PGP). Sixth, phosphatidylglycerophosphatase and protein-tyrosine phosphatase dephosphorylates PGP to form phosphatidylglycerol (PG). Last, cardiolipin synthase catalyzes the synthesis of cardiolipin by transferring a phosphatidyl group from a second CDP-diacylglycerol to PG. It requires a divalent metal cation cofactor.

## Reactions and transport
1. NADH + Dihydroxyacetone phosphate + Hydrogen Ion => NAD + Glycerol 3-phosphate; enzyme: Glycerol-3-phosphate dehydrogenase [NAD(+)], cytoplasmic (Gpd1)
2. Palmityl-CoA + Glycerol 3-phosphate => Coenzyme A + LPA(16:0/0:0); enzyme: Glycerol-3-phosphate acyltransferase 1, mitochondrial (Gpam)
3. LPA(16:0/0:0) + cis-Vaccenoyl-CoA => Coenzyme A + PA(16:0/18:1(11Z)); enzyme: 1-acyl-sn-glycerol-3-phosphate acyltransferase epsilon (Agpat5)
4. Transport: PA(16:0/18:1(11Z)) [Mitochondrial Outer Membrane] => PA(16:0/18:1(11Z)) [Mitochondrial Inner Membrane]
5. Cytidine triphosphate + PA(16:0/18:1(11Z)) => CDP-DG(16:0/18:1(11Z)) + Pyrophosphate; enzyme: Phosphatidate cytidylyltransferase 2 (Cds2); EC 2.7.7.41
6. CDP-DG(16:0/18:1(11Z)) + Glycerol 3-phosphate => Cytidine monophosphate + PGP(16:0/18:1(11Z)); enzyme: CDP-diacylglycerol--glycerol-3-phosphate 3-phosphatidyltransferase, mitochondrial (Pgs1); EC 2.7.8.5
7. Water + PGP(16:0/18:1(11Z)) => PG(16:0/18:1(11Z)) + Phosphate; enzyme: Phosphatidylglycerophosphatase and protein-tyrosine phosphatase 1 (Ptpmt1)
8. PG(16:0/18:1(11Z)) + CDP-DG(20:4(5Z,8Z,11Z,14Z)/16:0) => Cytidine monophosphate + CL(16:0/18:1(11Z)/20:4(5Z,8Z,11Z,14Z)/16:0); enzyme: Cardiolipin synthase (CMP-forming) (Crls1)

## Linked pathways
Glycolysis via Dihydroxyacetone phosphate

## Proteins
Glycerol-3-phosphate acyltransferase 1, mitochondrial (Gpam, Q61586); Phosphatidylglycerophosphatase and protein-tyrosine phosphatase 1 (Ptpmt1, Q66GT5); CDP-diacylglycerol--glycerol-3-phosphate 3-phosphatidyltransferase, mitochondrial (Pgs1, Q8BHF7); Phosphatidate cytidylyltransferase 2 (Cds2, Q99L43); 1-acyl-sn-glycerol-3-phosphate acyltransferase epsilon (Agpat5, Q9D1E8); Cardiolipin synthase (CMP-forming) (Crls1, Q80ZM8); Glycerol-3-phosphate dehydrogenase [NAD(+)], cytoplasmic (Gpd1, P13707)

## Metabolites
CDP-DG(16:0/18:1(11Z)); CDP-DG(20:4(5Z,8Z,11Z,14Z)/16:0); CL(16:0/18:1(11Z)/20:4(5Z,8Z,11Z,14Z)/16:0); Coenzyme A; Cytidine monophosphate; Cytidine triphosphate; Dihydroxyacetone phosphate; Glycerol 3-phosphate; Hydrogen Ion; LPA(16:0/0:0); NAD; NADH; PA(16:0/18:1(11Z)); PG(16:0/18:1(11Z)); PGP(16:0/18:1(11Z)); Palmityl-CoA; Phosphate; Pyrophosphate; Water; cis-Vaccenoyl-CoA

## References
PMID 22409430